Path2Models BMID000000141577: Naphthalene degradation
Organism: Bordetella bronchiseptica (strain ATCC BAA-588 / NCTC 13252 / RB50)
16 reactions and 11 genes.
The model assigns no subsystems; reactions are grouped by the KEGG pathway of their KEGG reaction, so a group may be only a fragment of its pathway. Arrows are two-way because the pipeline did not curate directions.

1. 1-hydroxymethylnaphthalene:NAD+ oxidoreductase, EC 1.1.1.1
   H(+) + NADH(2-) + 1-naphthaldehyde <=> (1-naphthyl)methanol + NAD(+)  (intracellular)
   Genes: BB0342 or BB2775 or BB4838

2. salicylate,NADH:oxygen oxidoreductase (1-hydroxylating, decarboxylating), EC 1.14.13.1
   2 H(+) + NADH(2-) + salicylate + dioxygen <=> CO(2) + catechol + H2O + NAD(+)  (intracellular)
   Genes: BB2778 or BB4482

3. salicylate,NADH:oxygen oxidoreductase (1-hydroxylating,decarboxylating), EC 1.14.13.1
   H(+) + H(+) + NADH(2-) + dioxygen + 3-methylsalicylate <=> 3-methylcatechol + CO(2) + H2O + NAD(+)  (intracellular)
   Genes: BB2778 or BB4482

4. salicylate,NADH:oxygen oxidoreductase (1-hydroxylating,decarboxylating), EC 1.14.13.1
   H(+) + H(+) + NADH(2-) + dioxygen + 4-Hydroxymethylsalicylate <=> 4-Hydroxymethylcatechol + CO(2) + H2O + NAD(+)  (intracellular)
   Genes: BB2778 or BB4482

5. salicylate,NADH:oxygen oxidoreductase (1-hydroxylating,decarboxylating), EC 1.14.13.1
   2 H(+) + NADH(2-) + dioxygen + 4-methylsalicylate <=> CO(2) + H2O + NAD(+) + 4-methylcatechol  (intracellular)
   Genes: BB2778 or BB4482

6. (2-naphthyl)methanol:NAD+ oxidoreductase, EC 1.1.1.1, 1.1.1.90
   H(+) + NADH(2-) + 2-naphthaldehyde <=> (2-naphthyl)methanol + NAD(+)  (intracellular)
   Genes: BB0342 or BB2775 or BB4838

7. R06919, EC 1.14.12.-
   H(+) + NADH(2-) + dioxygen + 1-naphthoate <=> NAD(+) + cis-1,2-Dihydroxy-1,2-dihydro-8-carboxynaphthalene  (intracellular)
   Genes: BB4290

8. naphthalene,NADH:oxygen oxidoreductase (1,2-hydroxylating), EC 1.14.12.12
   H(+) + NADH(2-) + naphthalene + dioxygen <=> (1R,2S)-1,2-dihydronaphthalene-1,2-diol + NAD(+)  (intracellular)
   Genes: MetaCyc_BB0728_MONOMER

9. cis-1,2-dihydronaphthalene-1,2-diol:NAD+ 1,2-oxidoreductase, EC 1.3.1.29
   H(+) + NADH(2-) + naphthalene-1,2-diol <=> (1R,2S)-1,2-dihydronaphthalene-1,2-diol + NAD(+)  (intracellular)

10. salicylaldehyde:NAD+ oxidoreductase, EC 1.2.1.-, 1.2.1.65
   2 H(+) + NADH(2-) + salicylate <=> salicylaldehyde + H2O + NAD(+)  (intracellular)
   Genes: MetaCyc_BB0736_MONOMER

11. (3E)-4-(2-hydroxyphenyl)-2-oxobut-3-enoate hydro-lyase, EC 4.1.2.45
   H2O + (3E)-4-(2-hydroxyphenyl)-2-oxobut-3-enoate <=> salicylaldehyde + pyruvate  (intracellular)

12. R06913, EC 4.2.1.-
   pyruvate + 3-methylsalicylaldehyde <=> H2O + 2-Hydroxy-3-methylbenzalpyruvate  (intracellular)
   Genes: BB2770

13. R06934, EC 4.2.1.-
   pyruvate + 4-hydroxymethylsalicylaldehyde <=> H2O + 2-Hydroxy-4-hydroxymethylbenzalpyruvate  (intracellular)
   Genes: BB2770

14. R06923, EC 4.2.1.-
   pyruvate + 3-Formylsalicylic acid <=> H2O + 2-Hydroxy-3-carboxybenzalpyruvate  (intracellular)
   Genes: BB2770

15. 2-hydroxy-2H-chromene-2-carboxylate---(3E)-4-(2-hydroxyphenyl)-2-oxobut-3-enoate isomerase, EC 5.99.1.4
   2-hydroxychromene-2-carboxylate <=> (3E)-4-(2-hydroxyphenyl)-2-oxobut-3-enoate  (intracellular)
   Genes: MetaCyc_BB4631_MONOMER or MetaCyc_BB1229_MONOMER

16. naphthalene-1,2-diol:oxygen oxidoreductase, EC 1.13.11.56
   H(+) + 2-hydroxychromene-2-carboxylate <=> dioxygen + naphthalene-1,2-diol  (intracellular)